One subsystem of modelCM (egreen18/LrGG_GEM), a genome-scale metabolic model of an organism or community that the file does not name: 6 reactions and 8 genes.
The model file names no subsystems; reactions are grouped by the subsystem or pathway that their identifiers have in BiGG, VMH, KEGG or MetaCyc, so a group may be only a fragment of its pathway.

reaction | equation | compartment | EC | gene rule | PMID
Alanine racemase | L-Alanine ⇌ D-Alanine | cytosol | 5.1.1.1 | LGG_RS12135 | -
L-alanine transaminase | 2-Oxoglutarate + L-Alanine ⇌ L-Glutamate + Pyruvate | cytosol | 2.6.1.2 | LGG_RS10405 | -
Aspartate transaminase | 2-Oxoglutarate + L-Aspartate ⇌ L-Glutamate + Oxaloacetate | cytosol | 2.6.1.1 | LGG_RS07140 | -
L-asparaginase | H2O + L-Asparagine → Ammonium + L-Aspartate | cytosol | 3.5.1.38 | LGG_RS13085 or LGG_RS10810 | -
Asparagine synthase (glutamine-hydrolysing) | ATP + H2O + L-Aspartate + L-Glutamine → L-Glutamate + H+ + AMP + Diphosphate + L-Asparagine | cytosol | 6.3.5.4 | LGG_RS08705 or LGG_RS10450 | -
L-aspartase | L-Aspartate → Ammonium + Fumarate | cytosol | 4.3.1.1 | LGG_RS13730 | -

Subsystem: Alanine and Aspartate Metabolism